# Cardiolipin Biosynthesis CL(8:0/10:0/12:0/i-15:0) (SMP0304205)

Organism: Mus musculus
Category: Metabolite Pathway / Metabolic

## Summary
Cardiolipin (CL) is an important component of the inner mitochondrial membrane where it constitutes about 20% of the total lipid composition. It is essential for the optimal function of numerous enzymes that are involved in mitochondrial energy metabolism (Wikipedia). Cardiolipin biosynthesis occurs mainly in the mitochondria, but there also exists an alternative synthesis route for CDP-diacylglycerol that takes place in the endoplasmic reticulum. This second route may supplement this pathway. All membrane-localized enzymes are coloured dark green in the image. First, dihydroxyacetone phosphate (or glycerone phosphate) from glycolysis is used by the cytosolic enzyme glycerol-3-phosphate dehydrogenase [NAD(+)] to synthesize sn-glycerol 3-phosphate. Second, the mitochondrial outer membrane enzyme glycerol-3-phosphate acyltransferase esterifies an acyl-group to the sn-1 position of sn-glycerol 3-phosphate to form 1-acyl-sn-glycerol 3-phosphate (lysophosphatidic acid or LPA). Third, the enzyme 1-acyl-sn-glycerol-3-phosphate acyltransferase converts LPA into phosphatidic acid (PA or 1,2-diacyl-sn-glycerol 3-phosphate) by esterifying an acyl-group to the sn-2 position of the glycerol backbone. PA is then transferred to the inner mitochondrial membrane to continue cardiolipin synthesis. Fourth, magnesium-dependent phosphatidate cytidylyltransferase catalyzes the conversion of PA into CDP-diacylglycerol. Fifth, CDP-diacylglycerol--glycerol-3-phosphate 3-phosphatidyltransferase synthesizes phosphatidylglycerophosphate (PGP). Sixth, phosphatidylglycerophosphatase and protein-tyrosine phosphatase dephosphorylates PGP to form phosphatidylglycerol (PG). Last, cardiolipin synthase catalyzes the synthesis of cardiolipin by transferring a phosphatidyl group from a second CDP-diacylglycerol to PG. It requires a divalent metal cation cofactor.

## Proteins
Glycerol-3-phosphate dehydrogenase [NAD(+)], cytoplasmic (Gpd1, P13707); Glycerol-3-phosphate dehydrogenase [NAD(+)], cytoplasmic (Gpd1, Q5DTS5); 1-Acyl-sn-glycerol-3-phosphate acyltransferase epsilon (Agpat5, Q9D1E8); 1-acyl-sn-glycerol-3-phosphate acyltransferase epsilon (Agpat5, Q8CGN6); Phosphatidate cytidylyltransferase 2 (Cds2, Q99L43); Phosphatidate cytidylyltransferase 2 (Cds2, Q6NSU1); CDP-diacylglycerol--glycerol-3-phosphate 3-phosphatidyltransferase, mitochondrial (Pgs1, Q8BHF7); CDP-diacylglycerol--glycerol-3-phosphate 3-phosphatidyltransferase, mitochondrial (Pgs1, Q8R4R7); Phosphatidylglycerophosphatase and protein-tyrosine phosphatase 1 (Ptpmt1, Q66GT5); Phosphatidylglycerophosphatase and protein-tyrosine phosphatase 1 (Ptpmt1, Q9D622); Glycerol-3-phosphate acyltransferase; Cardiolipin synthase

## Genes in the diagram
Gpam, Crls1

## Metabolites
Coenzyme A; Cytidine monophosphate; Cytidine triphosphate; Decanoyl-CoA; Dihydroxyacetone phosphate; Glycerol 3-phosphate; Hydrogen Ion; LysoPA(8:0/0:0); NAD; NADH; Octanoyl-CoA; PA(8:0/10:0); PG(16:0/16:0); Phosphate; Pyrophosphate; Water

## Reactions among these elements
1. Dihydroxyacetone phosphate + NADH => Glycerol 3-phosphate + NAD; catalysed by Glycerol-3-phosphate dehydrogenase [NAD(+)], cytoplasmic (Gpd1)
2. Octanoyl-CoA + Glycerol 3-phosphate => Coenzyme A + LysoPA(8:0/0:0); catalysed by Glycerol-3-phosphate acyltransferase (Gpam)

## References
PMID 3027100, PMID 3755721, PMID 3015943, PMID 1721057, PMID 16682971, PMID 16141072